Nucleotide sugar metabolism in Edwardsiella tarda C07 087
Subsystem of AGORA2 Edwardsiella tarda C07 087, a genome-scale metabolic model of Edwardsiella tarda C07 087, version 2.01. It holds 5 reactions and 12 genes.

1. GTP:alpha-D-glucose-1-phosphate guanylyltransferase (AGPGT)
   D-Glucose 1-phosphate + GTP + H+ => GDP-glucose + Diphosphate  (cytosol)
   Genes: ETAC_RS10250 or kdsB

2. CDP-3,6-dideoxy-D-glucose 2-epimerase (DDOGE)
   CDP-3,6-dideoxy-D-glucose <=> CDP-3,6-dideoxy-D-mannose  (cytosol)
   Genes: neuC or ETAC_RS17455 or ETAC_RS00365 or wecB

3. Glucose-1-Phosphate Thymidylyltransferase (G1PTT), EC 2.7.7.24
   dTTP + D-Glucose 1-phosphate + H+ => dTDP-glucose(2-) + Diphosphate  (cytosol)
   Genes: ETAC_RS00380 or rfbA
   MetaNetX MNXR69063

4. DTDPglucose 4, 6-Dehydratase (TDPGDH), EC 4.2.1.46
   dTDP-glucose(2-) => dTDP-4-dehydro-6-deoxy-alpha-D-glucose(2-) + H2O  (cytosol)
   Genes: WP_041692687.1 or ETAC_RS00375
   MetaNetX MNXR5009

5. ATP:D-ribose-5-phosphate 1-phosphotransferase (R5PPT)
   ATP + alpha-D-Ribose 5-phosphate <=> ADP + H+ + D-Ribose 1,5-bisphosphate  (cytosol)
   Genes: L1P05_RS07370 or ETAC_RS07110